Genome-scale model of Yarrowia lipolytica W29 (yhong075-sketch/iyali26_gem): Glycolysis/Gluconeogenesis
Organism: Yarrowia lipolytica
26 reactions and 29 genes.

1. acetyl-CoA synthetase nuclear (R92), EC 6.2.1.1
   acetate + ATP + CoA -> acetyl-CoA + AMP + diphosphate  (nucleus)
   Genes: YALI1_F08845g [YALI1F08845g] Closed in the default model.

2. alcohol dehydrogenase (ethanol to acetaldehyde) (R130), EC 1.1.1.1
   NAD + ethanol <-> NADH + acetaldehyde  (cytoplasm)
   Genes: COBRAProtein119 [YALI1A15227g] or YALI1_A16292g [YALI1A16292g] or YALI1_D33961g [YALI1D33961g] or COBRAProtein122 [YALI1E09329g] or COBRAProtein123 [YALI1E21128g]

3. acetaldehyde condensation (R75)
   2 acetaldehyde -> (R)-acetoin  (cytoplasm)
   Genes: YALI1_D12832g [YALI1D12832g] or YALI1_D08884g [YALI1D08884g]

4. aldehyde dehydrogenase (acetaldehyde, NADP) (R134), EC 1.2.1.5, 1.2.1.4
   H2O + NADP(+)_C21H28N7O17P3 + acetaldehyde -> H+_p+1 + NADPH + acetate  (cytoplasm)
   Genes: YALI1_C04093g [YALI1C04093g] or YALI1_D10197g [YALI1D10197g] or COBRAProtein147 [YALI1E00588g] or YALI1_F06858g [YALI1F06858g]

5. diphosphoglyceromutase (R283), EC 5.4.2.1, 5.4.2.4
   1,3-bisphospho-D-glycerate <-> H+_p+1 + 2,3-bisphospho-D-glyceric acid  (cytoplasm)
   Genes: YALI1_B04138g [YALI1B04138g]

6. enolase (R292), EC 4.2.1.11
   2-phospho-D-glyceric acid + 3 H+_p+1 <-> H2O + phosphoenolpyruvate  (cytoplasm)
   Genes: COBRAProtein296 [YALI1F22436g]

7. pyruvate kinase (R694), EC 2.7.1.40
   phosphoenolpyruvate + ADP -> pyruvate + ATP  (cytoplasm)
   Genes: COBRAProtein600 [YALI1F12842g]

8. pyruvate decarboxylase (acetoin-forming) (R692), EC 4.1.1.1
   pyruvate + acetaldehyde -> CO2 + (R)-acetoin  (cytoplasm)
   Genes: YALI1_D12832g [YALI1D12832g] or YALI1_D08884g [YALI1D08884g]

9. fructose-bisphosphate aldolase (R313), EC 4.1.2.13
   D-fructose 1,6-bisphosphate <-> dihydroxyacetone phosphate + glyceraldehyde 3-phosphate + 4 H+_p+1  (cytoplasm)
   Genes: COBRAProtein267 [YALI1E30886g]

10. glucose-6-phosphate isomerase (R326), EC 5.3.1.9
   D-glucose 6-phosphate <-> D-fructose 6-phosphate + 2 H+_p+1  (cytoplasm)
   Genes: YALI1_F11049g [YALI1F11049g]

11. glyceraldehyde-3-phosphate dehydrogenase (R344), EC 1.2.1.12
   phosphate + NAD + glyceraldehyde 3-phosphate <-> 2 H+_p+1 + NADH + 1,3-bisphospho-D-glycerate  (cytoplasm)
   Genes: COBRAProtein378 [YALI1C08262g]

12. phosphofructokinase (R636), EC 2.7.1.11
   ATP + D-fructose 6-phosphate + 2 H+_p+1 -> ADP + D-fructose 1,6-bisphosphate  (cytoplasm)
   Genes: COBRAProtein563 [YALI1D20222g]

13. fructose-bisphosphatase (R312), EC 3.1.3.11
   H2O + D-fructose 1,6-bisphosphate -> phosphate + D-fructose 6-phosphate + 2 H+_p+1  (cytoplasm)
   Genes: YALI1_A15925g [YALI1A15925g]

14. phosphoglycerate kinase (R642), EC 2.7.2.3
   ADP + 1,3-bisphospho-D-glycerate + H+_p+1 <-> ATP + 3-phosphoglycerate  (cytoplasm)
   Genes: COBRAProtein567 [YALI1D15424g]

15. phosphoglycerate mutase (R643), EC 5.4.2.1, 5.4.2.11, 5.4.2.12
   3-phosphoglycerate <-> 2-phospho-D-glyceric acid  (cytoplasm)
   Genes: YALI1_B04138g [YALI1B04138g]

16. triose-phosphate isomerase (R768), EC 5.3.1.1
   dihydroxyacetone phosphate <-> glyceraldehyde 3-phosphate  (cytoplasm)
   Genes: COBRAProtein647 [YALI1F07847g]

17. D-glyceraldehyde-3-phosphate aldose-ketose-isomerase (R2089), EC 5.3.1.1
   glyceraldehyde 3-phosphate <-> Glyceron phosphate  (cytoplasm)
   Genes: YALI1_F02481g [YALI1F02481g] or COBRAProtein647 [YALI1F07847g]

18. acetyl-CoA synthetase (R90), EC 6.2.1.1
   CoA + ATP + acetate -> acetyl-CoA + AMP + diphosphate  (cytoplasm)
   Genes: YALI1_F08845g [YALI1F08845g]

19. acetaldehyde dehydrogenase (R1378), EC 1.2.1.3
   H2O + NAD + acetaldehyde -> NADH + acetate  (cytoplasm)
   Genes: YALI1_C04093g [YALI1C04093g] or YALI1_D10197g [YALI1D10197g] or COBRAProtein147 [YALI1E00588g] or YALI1_F06858g [YALI1F06858g]

20. aldehyde dehydrogenase (acetylaldehyde, NAD) (R135), EC 1.2.1.3, 1.2.1.5
   H2O + NAD + acetaldehyde -> NADH + acetate  (mitochondria)
   Genes: YALI1_C04093g [YALI1C04093g] or YALI1_D10197g [YALI1D10197g] or COBRAProtein147 [YALI1E00588g] or YALI1_F06858g [YALI1F06858g]

21. acetyl-CoA synthetase (R91), EC 6.2.1.1
   ATP + CoA + acetate -> AMP + acetyl-CoA + diphosphate  (mitochondria)
   Genes: YALI1_F08845g [YALI1F08845g] Closed in the default model.

22. aldehyde dehydrogenase (acetylaldehyde, NADP) (R136), EC 1.2.1.5, 1.2.1.4
   H2O + NADP(+)_C21H28N7O17P3 + acetaldehyde -> H+_p+1 + NADPH + acetate  (mitochondria)
   Genes: YALI1_C04093g [YALI1C04093g] or YALI1_D10197g [YALI1D10197g] or COBRAProtein147 [YALI1E00588g] or YALI1_F06858g [YALI1F06858g]

23. hexokinase (D-glucose:ATP) (R387), EC 2.7.1.1, 2.7.1.-
   ATP + D-glucose -> ADP + D-glucose 6-phosphate  (cytoplasm)
   Genes: COBRAProtein414 [YALI1B29133g] or YALI1_E18539g [YALI1E18539g]

24. phosphoglucomutase (R638), EC 5.4.2.2
   D-glucose 6-phosphate <-> D-glucose 1-phosphate  (cytoplasm)
   Genes: YALI1_E02616g [YALI1E02616g]

25. phosphoenolpyruvate carboxykinase (R634), EC 4.1.1.49
   ATP + oxaloacetate -> CO2 + phosphoenolpyruvate + ADP  (cytoplasm)
   Genes: YALI1_C24367g [YALI1C24367g]

26. Acetaldehyde:NAD+ oxidoreductase (R2070), EC 1.2.1.3, 1.2.1.5
   H2O + NAD + acetaldehyde -> NADH + acetate  (mitochondria)
   Genes: YALI1_B02194g [YALI1B02194g] or YALI1_C04093g [YALI1C04093g] or COBRAProtein147 [YALI1E00588g] or YALI1_F31215g [YALI1F31215g]